One subsystem of blankName (saracardoso/Metabolic_Models), a genome-scale metabolic model of Homo sapiens: 63 reactions and 50 genes.

1. MAR00457, EC 2.7.1.31
   ATP + glycerate => 3-phospho-D-glycerate + ADP + H+  (cytosol)
   Genes: GLYCTK
   Evidence: PMID 16753811, 216417, 2537226, 6252205

2. MAR03839, EC 1.1.1.95
   3-phospho-D-glycerate + NAD+ <=> 3-phosphonooxypyruvate + H+ + NADH  (cytosol)
   Genes: PHGDH or UBAC2
   Evidence: PMID 14645240

3. MAR03841, EC 2.6.1.52
   3-phosphonooxypyruvate + glutamate <=> 3-phosphoserine + AKG  (cytosol)
   Genes: PSAT1
   Evidence: PMID 12633500, 6089514

4. MAR03843, EC 3.1.3.3
   3-phosphoserine + H2O => Pi + serine  (cytosol)
   Genes: VPS29 or PSPH
   Evidence: PMID 4307821

5. MAR03845, EC 2.1.2.1
   serine + THF <=> 5,10-methylene-THF + glycine + H2O  (cytosol)
   Genes: SHMT1
   Evidence: PMID 10762066, 6821365, 8505317

6. MAR03901, EC 2.1.1.20
   glycine + SAM => H+ + SAH + sarcosine  (cytosol)
   Genes: GNMT
   Evidence: PMID 9597750

7. MAR04700, EC 1.5.8.4
   formaldehyde + H+ + NADPH + sarcosine <=> dimethylglycine + H2O + NADP+  (cytosol)
   Genes: PDPR or DMGDH

8. MAR04582, EC 2.1.4.1
   arginine + glycine => guanidinoacetate + ornithine  (cytosol)
   Genes: GATM
   Evidence: PMID 15465786, 9148748 Closed in the default model.

9. Formation of Hexanoyl-Glycine, EC 2.3.1.13
   glycine + hexanoyl-CoA => CoA + H+ + Hexanoyl-Glycine  (cytosol)
   Genes: GLYAT
   Evidence: PMID 500826, 8283379, 22133302, 8725270 Closed in the default model.

10. Formation of Suberyl-Glycine, EC 2.3.1.13
   glycine + Suberyl Coenzyme A => CoA + H+ + Suberyl-Glycine  (cytosol)
   Genes: GLYAT
   Evidence: PMID 2775902, 947635 Closed in the default model.

11. MAR03883, EC 4.3.1.17, 4.3.1.19
   serine => H+ + NH3 + pyruvate  (cytosol)
   Genes: SDS or SDSL or SRR
   Evidence: PMID 4433562 Closed in the default model.

12. MAR04198, EC 2.6.1.51
   pyruvate + serine => alanine + hydroxypyruvate  (cytosol)
   Genes: AGXT
   Evidence: PMID 10347152, 6469715

13. MAR04200, EC 4.3.1.17, 4.3.1.19
   serine => dehydroalanine + H2O  (cytosol)
   Genes: SDS or SDSL or SRR
   Evidence: PMID 4433562

14. MAR03974, EC 4.3.1.17, 4.3.1.19
   dehydroalanine + H2O => H+ + NH3 + pyruvate  (cytosol)
   Genes: SDS or SDSL or SRR
   Evidence: PMID 15618015, 4156834 Closed in the default model.

15. MAR00460, EC 2.7.1.31
   ATP + glycerate => 3-phospho-D-glycerate + ADP + H+  (mitochondria)
   Genes: GLYCTK
   Evidence: PMID 16753811, 216417, 2537226, 6252205

16. MAR03750, EC 2.3.1.13
   CoA + H+ + isobutyrylglycine => glycine + isobutyryl-CoA  (mitochondria)
   Genes: GLYAT or GLYATL2 or GLYATL1
   Evidence: PMID 3707752 Closed in the default model.

17. MAR03771, EC 2.3.1.13
   CoA + H+ + isovalerylglycine <=> glycine + isovaleryl-CoA  (mitochondria)
   Genes: GLYAT or GLYATL2 or GLYATL1
   Evidence: PMID 3707752

18. MAR03782, EC 2.3.1.13
   2-methylbutyryl-CoA + glycine => 2-methylbutyrylglycine + CoA + H+  (mitochondria)
   Genes: GLYAT or GLYATL2 or GLYATL1
   Evidence: PMID 3707752 Closed in the default model.

19. MAR03847, EC 2.3.1.29
   CoA + L-2-amino-3-oxobutanoic acid <=> acetyl-CoA + glycine  (mitochondria)
   Genes: GCAT

20. Acetylation of Glycine
   acetyl-CoA + glycine => CoA + H+ + Acetyl-Glycine  (mitochondria)
   Evidence: PMID 24816252

21. Acetylation of Threonine
   acetyl-CoA + threonine => CoA + H+ + Acetyl-Threonine  (mitochondria)
   Evidence: PMID 24816252 Closed in the default model.

22. Acetylation of Homoserine
   acetyl-CoA + homoserine => CoA + H+ + Acetylhomoserine  (mitochondria)
   Evidence: PMID 24816252 Closed in the default model.

23. MAR04742, EC 2.3.1.37
   glycine + H+ + succinyl-CoA => 5-aminolevulinate + CO2 + CoA  (mitochondria)
   Genes: ALAS1 or ALAS2 or CPNE7
   Evidence: PMID 7592562 Closed in the default model.

24. MAR04792, EC 2.1.2.1
   5,10-methylene-THF + glycine + H2O <=> serine + THF  (mitochondria)
   Genes: SHMT2
   Evidence: PMID 10762066, 6821365, 8505317

25. MAR08434, EC 1.8.1.4, 2.1.2.10
   S-aminomethyldihydrolipoamide + THF => 5,10-methylene-THF + dihydrolipoamide + H+ + NH3  (mitochondria)
   Genes: DLD and GCSH and AMT and GLDC

26. MAR06409, EC 1.8.1.4, 2.1.2.10
   H+ + lipoamide + NADH <=> dihydrolipoamide + NAD+  (mitochondria)
   Genes: DLD and GCSH and AMT and GLDC
   Evidence: PMID 2643922

27. MAR08436, EC 1.8.1.4, 2.1.2.10
   S-aminomethyldihydrolipoylprotein + THF => 5,10-methylene-THF + dihydrolipoylprotein + H+ + NH3  (mitochondria)
   Genes: DLD and GCSH and AMT and GLDC

28. MAR08437, EC 1.8.1.4, 2.1.2.10
   H+ + lipoylprotein + NADH <=> dihydrolipoylprotein + NAD+  (mitochondria)
   Genes: DLD and GCSH and AMT and GLDC

29. MAR08433, EC 1.8.1.4, 2.1.2.10
   glycine + H+ + lipoamide => CO2 + S-aminomethyldihydrolipoamide  (mitochondria)
   Genes: DLD and GCSH and AMT and GLDC

30. MAR08435, EC 1.4.4.2
   glycine + H+ + lipoylprotein => CO2 + S-aminomethyldihydrolipoylprotein  (mitochondria)
   Genes: DLD and GCSH and AMT and GLDC

31. Formation of Propionyl-Glycine, EC 2.3.1.13
   glycine + propanoyl-CoA => CoA + H+ + Propionyl-Glycine  (mitochondria)
   Genes: GLYAT Closed in the default model.

32. Formation of Tiglylglycine, EC 2.3.1.13
   glycine + tiglyl-CoA => CoA + H+ + Tiglyl Glycine  (mitochondria)
   Genes: GLYAT Closed in the default model.

33. MAR03770, EC 1.3.8.5
   3-methylcrotonyl-CoA + FADH2 <=> FAD + isovaleryl-CoA  (mitochondria)
   Genes: ACADSB

34. MAR03752, EC 1.3.8.5
   FADH2 + methacrylyl-CoA <=> FAD + isobutyryl-CoA  (mitochondria)
   Genes: ACADSB

35. MAR03772, EC 2.3.1.13
   3-methylcrotonoylglycine + CoA + H+ => 3-methylcrotonyl-CoA + glycine  (mitochondria)
   Genes: GLYAT or GLYATL2 or GLYATL1
   Evidence: PMID 657530, 11406611 Closed in the default model.

36. MAR03784, EC 1.3.8.5
   2-methylbutyryl-CoA + FAD <=> FADH2 + tiglyl-CoA  (mitochondria)
   Genes: ACADSB

37. MAR03849, EC 1.5.3.1, 1.5.99.1
   H2O + O2 + sarcosine => formaldehyde + glycine + H2O2  (peroxisome)
   Genes: SARDH or PIPOX Closed in the default model.

38. MAR04789, EC 1.4.3.3
   glycine + H2O + O2 => glyoxalate + H+ + H2O2 + NH3  (peroxisome)
   Genes: DAO Closed in the default model.

39. MAR04791, EC 2.6.1.44
   alanine + glyoxalate => glycine + pyruvate  (peroxisome)
   Genes: AGXT Closed in the default model.

40. MAR04467, EC 2.6.1.51
   pyruvate + serine => alanine + hydroxypyruvate  (peroxisome)
   Genes: AGXT Closed in the default model.

41. MAR03852, EC 1.4.3.21
   aminoacetone + H2O + O2 => H+ + H2O2 + methylglyoxal + NH3  (cytosol)
   Genes: AOC3

42. MAR03856, EC 1.1.1.79, 1.1.1.81
   H+ + methylglyoxal + NADH => D-lactaldehyde + NAD+  (cytosol)
   Genes: GRHPR

43. MAR03860
   H+ + L-2-amino-3-oxobutanoic acid => aminoacetone + CO2  (mitochondria)

44. MAR03939, EC 2.3.1.37
   2-amino-3-oxoadipate + CoA => glycine + succinyl-CoA  (mitochondria)
   Genes: ALAS1 or ALAS2 or CPNE7
   Evidence: PMID 7592562 Closed in the default model.

45. MAR04199, EC 3.5.1.14
   H2O + N-acetyl-L-alanine => acetate + alanine  (cytosol)
   Genes: ABHD14A-ACY1 or ACY1
   Evidence: PMID 9518469 Closed in the default model.

46. MAR04584, EC 2.7.3.2
   ATP + creatine <=> ADP + creatine-phosphate + H+  (cytosol)
   Genes: CKM or CKMT2 or CKB or CKMT1A or CKMT1B

47. MAR04696, EC 1.1.99.1
   choline + NAD+ => betaine_aldehyde + H+ + NADH  (cytosol)
   Genes: CHDH

48. MAR04697, EC 1.2.1.8
   betaine_aldehyde + H2O + NAD+ => betaine + 2 H+ + NADH  (cytosol)
   Genes: ALDH7A1
   Evidence: PMID 10505788, 7646513 Closed in the default model.

49. MAR04699, EC 2.1.1.5
   betaine + homocysteine => dimethylglycine + methionine  (cytosol)
   Genes: BHMT2 or BHMT Closed in the default model.

50. MAR04698, EC 1.2.1.8
   betaine_aldehyde + H2O + NADP+ => betaine + 2 H+ + NADPH  (cytosol)
   Genes: ALDH7A1
   Evidence: PMID 10505788, 7646513

51. MAR04788, EC 2.6.1.44
   alanine + glyoxalate => glycine + pyruvate  (mitochondria)
   Genes: AGXT2 or AGXT

52. MAR08439, EC 1.5.8.4
   dimethylglycine + FAD + H2O => FADH2 + formaldehyde + sarcosine  (mitochondria)
   Genes: DMGDH

53. MAR08441, EC 1.1.99.1
   choline + FAD => betaine_aldehyde + FADH2  (mitochondria)
   Genes: CHDH

54. MAR08440, EC 1.2.1.8
   betaine_aldehyde + H2O + NAD+ => betaine + 2 H+ + NADH  (mitochondria)
   Genes: ALDH7A1

55. MAR09718, EC 2.7.1.39
   ATP + homoserine => ADP + H+ + O-phospho-L-homoserine  (cytosol)

56. MAR09486, EC 4.2.3.1
   H2O + O-phospho-L-homoserine => Pi + threonine  (cytosol)
   Genes: THNSL1

57. MAR04284
   threonine => acetaldehyde + glycine  (cytosol) Closed in the default model.

58. MAR04348, EC 4.3.1.19
   threonine => 2-oxobutyrate + H+ + NH3  (cytosol)
   Genes: SDS or SDSL Closed in the default model.

59. MAR08442, EC 1.2.7.2
   2-oxobutyrate + CoA + NAD+ => CO2 + NADH + propanoyl-CoA  (cytosol) Closed in the default model.

60. MAR05392, EC 6.3.2.17
   6 ATP + 6 glutamate + THF => 6 ADP + 6 H+ + 6 Pi + THF-hexaglutamate  (cytosol)
   Genes: FPGS
   Evidence: PMID 16859665, 2645826, 2695555, 7027025, 7142207 Closed in the default model.

61. MAR05393, EC 3.4.19.9
   6 H2O + THF-hexaglutamate => 6 glutamate + THF  (cytosol)
   Genes: GGH
   Evidence: PMID 12909365, 16859665 Closed in the default model.

62. MAR07702, EC 1.1.1.79, 1.1.1.81
   glyoxalate + H+ + NADPH <=> glycolate + NADP+  (cytosol)
   Genes: GRHPR

63. MAR07703, EC 1.1.3.15
   glycolate + O2 => glyoxalate + H2O2  (cytosol)
   Genes: HAO1 or HAO2 Closed in the default model.

Genes: GLYCTK, GLYAT, GLYATL2, GLYATL1, ACADSB, PHGDH, UBAC2, PSAT1, VPS29, PSPH, SHMT1, GCAT, SARDH, PIPOX, AOC3, GRHPR, SDS, SDSL, SRR, GNMT, ALAS1, ALAS2, CPNE7, AGXT, ABHD14A-ACY1, ACY1, GATM, CKM, CKMT2, CKB, CKMT1A, CKMT1B, CHDH, ALDH7A1, BHMT2, BHMT, PDPR, DMGDH, AGXT2, DAO, SHMT2, FPGS, GGH, DLD, GCSH, AMT, GLDC, HAO1, HAO2, THNSL1

Subsystem: Glycine, serine and threonine metabolism